AM_model (Metcalf-Lab/GBScolonization2022): TCA cycle
Organism: an organism or community that the file does not name
4 reactions and 4 genes.
The model file names no subsystems; reactions are grouped by the subsystem or pathway that their identifiers have in BiGG, VMH, KEGG or MetaCyc, so a group may be only a fragment of its pathway.

- Fumarate + Menaquinol 6 → Succinate + Menaquinone 6 in the cytosol. FRD5 (EC 1.3.99.1), no gene assigned.
- ATP + Bicarbonate + Pyruvate → ADP + H+ + Oxaloacetate + Phosphate in the cytosol. Pyruvate carboxylase (EC 6.4.1.1), encoded by WP_012419262.1 or WP_012421058.1.
- NAD+ + Dihydrolipoamide → H+ + NADH + Lipoamide in the cytosol. Pyruvate dehydrogenase (dihydrolipoamide dehydrogenase) reversible (EC 1.8.1.4), encoded by WP_012420722.1.
- 2-Oxoglutarate + H+ + Lipoamide ⇌ CO2 + S Succinyldihydrolipoamide in the cytosol. Oxoglutarate dehydrogenase (lipoamide) (EC 1.2.4.2), encoded by WP_012420726.1.

Genes: WP_012420726.1, WP_012419262.1, WP_012421058.1, WP_012420722.1